Path2Models BMID000000142480: Nicotinate and nicotinamide metabolism
Organism: Ruminococcus bromii L2-63
14 reactions and 8 genes.
The model assigns no subsystems; reactions are grouped by the KEGG pathway of their KEGG reaction, so a group may be only a fragment of its pathway. Arrows are two-way because the pipeline did not curate directions.

- H(+) + hydrogen peroxide + Iminoaspartate ⇌ dioxygen + L-aspartate(1-) in the intracellular. L-aspartate:oxygen oxidoreductase (EC 1.4.3.16), encoded by RBR_10260.
- H(+) + H(+) + Iminoaspartate + NADPH ⇌ L-aspartate(1-) + NADP(+) in the intracellular. L-aspartate:NADP+ oxidoreductase (deaminating) (EC 1.4.1.21), encoded by RBR_10260.
- H(+) + H(+) + NADH(2-) + Iminoaspartate ⇌ L-aspartate(1-) + NAD(+) in the intracellular. L-aspartate:NAD+ oxidoreductase (deaminating) (EC 1.4.1.21), encoded by RBR_10260.
- H2O + ATP + deamido-NAD(2-) + L-glutamine zwitterion ⇌ H(+) + diphosphate(3-) + AMP + NAD(+) + L-glutamate in the intracellular. Deamido-NAD+:L-glutamine amido-ligase (AMP-forming) (EC 6.3.1.5, 6.3.5.1), encoded by RBR_14850.
- H(+) + ATP + beta-nicotinamide D-ribonucleotide ⇌ diphosphate(3-) + NAD(+) in the intracellular. ATP:nicotinamide-nucleotide adenylyltransferase (EC 2.7.7.1, 2.7.7.18), encoded by RBR_15300.
- H(+) + NADP(+) + ADP ⇌ ATP + NAD(+) in the intracellular. ATP:NAD+ 2'-phosphotransferase (EC 2.7.1.23), encoded by RBR_18380.
- H(+) + diphosphate(3-) + AMP + NAD(+) ⇌ NH4(+) + ATP + deamido-NAD(2-) in the intracellular. deamido-NAD+:ammonia ligase (AMP-forming) (EC 6.3.1.5, 6.3.5.1), encoded by RBR_14850.
- H(+) + nicotinate beta-D-ribonucleotide + ATP ⇌ diphosphate(3-) + deamido-NAD(2-) in the intracellular. ATP:nicotinamide-nucleotide adenylyltransferase (EC 2.7.7.1, 2.7.7.18), encoded by RBR_15300.
- 2 H(+) + 5-phosphoribosyl diphosphate + quinolinate(2-) ⇌ diphosphate(3-) + CO(2) + nicotinate beta-D-ribonucleotide in the intracellular. Nicotinate-nucleotide:pyrophosphate phosphoribosyltransferase (carboxylating) (EC 2.4.2.19), encoded by RBR_10270.
- nicotinate beta-D-ribonucleotide + H2O ⇌ beta-D-ribosylnicotinate + phosphate in the intracellular. Nicotinate D-ribonucleotide phosphohydrolase (EC 3.1.3.5), encoded by RBR_11050.
- H(+) + nicotinate + 5-phosphoribosyl diphosphate ⇌ diphosphate(3-) + nicotinate beta-D-ribonucleotide in the intracellular. Nicotinate D-ribonucleotide:diphosphate phosphoribosyltransferase (EC 2.4.2.11), encoded by RBR_09120.
- NADPH + NAD(+) ⇌ NADH(2-) + NADP(+) in the intracellular. NADPH:NAD+ oxidoreductase (EC 1.6.1.1, 1.6.1.2), encoded by RBR_18380.
- Iminoaspartate + glycerone phosphate ⇌ 2 H2O + quinolinate(2-) + phosphate in the intracellular. glycerone phosphate:iminosuccinate alkyltransferase (cyclizing) (EC 2.5.1.72), encoded by RBR_11000.
- H2O + beta-nicotinamide D-ribonucleotide ⇌ beta-nicotinamide D-riboside + phosphate in the intracellular. Nicotinamide ribonucleotide phosphohydrolase (EC 3.1.3.5), encoded by RBR_11050.

Genes: RBR_10260, RBR_11000, RBR_10270, RBR_11050, RBR_15300, RBR_14850, RBR_09120, RBR_18380